Alanine, aspartate and glutamate metabolism in Ligilactobacillus salivarius
Subsystem of Ligilactobacillus_salivarius_MAG_01__testmultiplegenomes.RAST.fbamodel (TheMEMOLab/SalmonMicrobialGenomeAtlas_SMGA), a genome-scale metabolic model of Ligilactobacillus salivarius. It holds 12 reactions and 21 genes.
The model file names no subsystems; reactions are grouped by the subsystem or pathway that their identifiers have in BiGG, VMH, KEGG or MetaCyc, so a group may be only a fragment of its pathway.

- H2O + NAD + 4-Oxobutanoate => NADH + Succinate + 2 H+ in the cytosol_0. Succinate-semialdehyde:NAD+ oxidoreductase (EC 1.2.1.16, 1.2.1.24), encoded by Ligilactobacillus_salivarius_MAG_01__testmultiplegenomes.RAST.CDS.398.
- H2O + 2 ATP + CO2 + NH3 => 2 ADP + Phosphate + 3 H+ + Carbamoylphosphate in the cytosol_0. Carbon dioxide ammonia ligase ADP forming carbamate phosphorylating (EC 6.3.4.16, 6.3.4.16-), encoded by Ligilactobacillus_salivarius_MAG_01__testmultiplegenomes.RAST.CDS.201.
- H2O + ATP + L-Aspartate + L-Glutamine => PPi + AMP + L-Glutamate + 2 H+ + L-Asparagine in the cytosol_0. L-aspartate:L-glutamine amido-ligase (AMP-forming) (EC 6.3.5.4), encoded by Ligilactobacillus_salivarius_MAG_01__testmultiplegenomes.RAST.CDS.139 or Ligilactobacillus_salivarius_MAG_01__testmultiplegenomes.RAST.CDS.93.
- L-Glutamine + D-fructose-6-phosphate <=> L-Glutamate + D-Glucosamine phosphate in the cytosol_0. L glutamine D fructose 6 phosphate isomerase deaminating (EC 2.6.1.16), encoded by Ligilactobacillus_salivarius_MAG_01__testmultiplegenomes.RAST.CDS.1624.
- ATP + NH3 + L-Glutamate => ADP + Phosphate + L-Glutamine + H+ in the cytosol_0. L-Glutamate:ammonia ligase (ADP-forming) (EC 6.3.1.2), encoded by Ligilactobacillus_salivarius_MAG_01__testmultiplegenomes.RAST.CDS.1426.
- H2O + L-Glutamine => NH3 + L-Glutamate in the cytosol_0. L-Glutamine amidohydrolase (EC 3.5.1.2, 3.5.1.38, 6.3.5.4), encoded by (Ligilactobacillus_salivarius_MAG_01__testmultiplegenomes.RAST.CDS.554 or Ligilactobacillus_salivarius_MAG_01__testmultiplegenomes.RAST.CDS.858) or (Ligilactobacillus_salivarius_MAG_01__testmultiplegenomes.RAST.CDS.857 or Ligilactobacillus_salivarius_MAG_01__testmultiplegenomes.RAST.CDS.555).
- H2O + NADP + L-Glutamate <=> NADPH + NH3 + 2-Oxoglutarate + H+ in the cytosol_0. L-Glutamate:NADP+ oxidoreductase (deaminating) (EC 1.4.1.3, 1.4.1.4), encoded by Ligilactobacillus_salivarius_MAG_01__testmultiplegenomes.RAST.CDS.397.
- 2-Oxoglutarate + L-Aspartate <=> L-Glutamate + Oxaloacetate in the cytosol_0. L-Aspartate:2-oxoglutarate aminotransferase (EC 2.6.1.1), encoded by Ligilactobacillus_salivarius_MAG_01__testmultiplegenomes.RAST.CDS.452 or Ligilactobacillus_salivarius_MAG_01__testmultiplegenomes.RAST.CDS.884 or Ligilactobacillus_salivarius_MAG_01__testmultiplegenomes.RAST.CDS.1351.
- H2O + L-Asparagine => NH3 + L-Aspartate in the cytosol_0. L-Asparagine amidohydrolase (EC 3.5.1.1, 3.5.1.38), encoded by Ligilactobacillus_salivarius_MAG_01__testmultiplegenomes.RAST.CDS.1678 or Ligilactobacillus_salivarius_MAG_01__testmultiplegenomes.RAST.CDS.1139 or Ligilactobacillus_salivarius_MAG_01__testmultiplegenomes.RAST.CDS.157 or Ligilactobacillus_salivarius_MAG_01__testmultiplegenomes.RAST.CDS.156.
- L-Aspartate <=> D-Aspartate in the cytosol_0. aspartate racemase (EC 5.1.1.13), encoded by Ligilactobacillus_salivarius_MAG_01__testmultiplegenomes.RAST.CDS.639.
- ATP + L-Aspartate + Citrulline => PPi + AMP + 2 H+ + L-Argininosuccinate in the cytosol_0. L-Citrulline:L-aspartate ligase (AMP-forming) (EC 6.3.4.5), encoded by Ligilactobacillus_salivarius_MAG_01__testmultiplegenomes.RAST.CDS.457.
- L-Argininosuccinate <=> L-Arginine + Fumarate in the cytosol_0. 2 Nomega L argininosuccinate arginine lyase fumarate forming (EC 4.3.2.1), encoded by Ligilactobacillus_salivarius_MAG_01__testmultiplegenomes.RAST.CDS.456.